Valine, leucine and isoleucine degradation in an organism or community that the file does not name
Subsystem of SRR9222246.asm1 (Gibbons-Lab/2021_microbiome_course_data), a genome-scale metabolic model of an organism or community that the file does not name. It holds 7 reactions and 11 genes.
The model file names no subsystems; reactions are grouped by the subsystem or pathway that their identifiers have in BiGG, VMH, KEGG or MetaCyc, so a group may be only a fragment of its pathway.

- 2-Methylprop-2-enoyl-CoA + H2O => (S)-3-Hydroxyisobutyryl-CoA in the cytosol. 3-hydroxyacyl-CoA dehydratase (3-hydroxyisobutyryl-CoA) (mitochondria) (EC 4.2.1.17), encoded by k141_139_9. Rhea 31175, 31176; KEGG R04224; MetaNetX MNXR138263.
- Trans-2-Methylbut-2-enoyl-CoA + H2O => (S)-3-Hydroxy-2-methylbutyryl-CoA in the cytosol. 2 Methylprop 2 enoyl CoA  2 Methylbut 2 enoyl CoA (EC 4.2.1.17), encoded by k141_139_9. Rhea 31119, 31120; KEGG R04204; MetaNetX MNXR97894.
- (S)-3-Hydroxy-2-methylbutyryl-CoA + Nicotinamide adenine dinucleotide <=> 2-Methyl-3-acetoacetyl-CoA + H+ + Nicotinamide adenine dinucleotide - reduced in the cytosol. 3 hydroxyacyl CoA dehydrogenase  2 Methylacetoacetyl CoA (EC 1.1.1.178, 1.1.1.35), encoded by k141_139_15 or k141_141_52. Rhea 13281, 13282; KEGG R04203; MetaNetX MNXR100550.
- 2-Methyl-3-acetoacetyl-CoA + Coenzyme A => Acetyl-CoA + Propanoyl-CoA in the cytosol. 2-Methylacetyl-CoA thiolase (EC 2.3.1.16, 2.3.1.9), no gene assigned. Rhea 30719, 30720; KEGG R00927; MetaNetX MNXR95195.
- 4-Methyl-2-oxopentanoate + Coenzyme A + Nicotinamide adenine dinucleotide <=> CO2 + Isovaleryl-CoA + Nicotinamide adenine dinucleotide - reduced in the cytosol. 2-oxoisovalerate dehydrogenase (acylating; 4-methyl-2-oxopentaoate) (EC 1.2.1.25), encoded by (k141_25_18 and k141_25_20) or (k141_25_20 and k141_25_21) or (k141_174_65 and k141_18_212 and k141_25_21) or (k141_18_210 and k141_18_212 and k141_25_21) or (k141_25_18 and k141_25_20 and k141_25_21) or (k141_18_210 and k141_18_211 and k141_18_212 and k141_25_19). Rhea 25177, 25178; KEGG R01651; MetaNetX MNXR102172.
- 3-Methyl-2-oxobutanoate + Coenzyme A + Nicotinamide adenine dinucleotide => CO2 + Isobutyryl-CoA + Nicotinamide adenine dinucleotide - reduced in the cytosol. 2-oxoisovalerate dehydrogenase (acylating; 3-methyl-2-oxobutanoate) (EC 1.2.1.25), encoded by (k141_25_18 and k141_25_20) or (k141_25_20 and k141_25_21) or (k141_174_65 and k141_18_212 and k141_25_21) or (k141_18_210 and k141_18_212 and k141_25_21) or (k141_25_18 and k141_25_20 and k141_25_21) or (k141_18_210 and k141_18_211 and k141_18_212 and k141_25_19). Rhea 13997, 13998; KEGG R01210; MetaNetX MNXR102173.
- (S)-3-Methyl-2-oxopentanoate + Coenzyme A + Nicotinamide adenine dinucleotide => 2-Methylbutanoyl-CoA + CO2 + Nicotinamide adenine dinucleotide - reduced in the cytosol. 2-oxoisovalerate dehydrogenase (acylating; 3-methyl-2-oxopentanoate) (EC 1.2.1.25), encoded by (k141_25_18 and k141_25_20) or (k141_25_20 and k141_25_21) or (k141_174_65 and k141_18_212 and k141_25_21) or (k141_18_210 and k141_18_212 and k141_25_21) or (k141_25_18 and k141_25_20 and k141_25_21) or (k141_18_210 and k141_18_211 and k141_18_212 and k141_25_19). Rhea 30907, 30908; MetaNetX MNXR102174.

Genes: k141_139_9, k141_139_15, k141_141_52, k141_25_18, k141_25_20, k141_25_21, k141_174_65, k141_18_212, k141_18_210, k141_18_211, k141_25_19